Xenobiotics metabolism in Escherichia coli EC4100B
Subsystem of AGORA2 Escherichia coli EC4100B, a genome-scale metabolic model of Escherichia coli EC4100B, version 2.01. It holds 35 reactions and 40 genes.

reaction | equation | compartment | EC | gene rule | PMID
AMMCL: 2-Aryl-2-methylmalonate carboxy-lyase | 2-Aryl-2-methylmalonate + proton ⇌ 2-Arylpropionate + Carbon dioxide | cytosol | - | ECOL_RS10340 or WP_001283499.1 | -
APOR: alcophosphamide:NAD+ oxidoreductase | Aldophosphamide + proton + Nicotinamide adenine dinucleotide - reduced ⇌ Alcophosphamide + Nicotinamide adenine dinucleotide | cytosol | - | WP_001349988.1 or WP_000737352.1 or ECOL_RS07715 or ECOL_RS16450 or ECOL_RS13125 or ECOL_RS05465 or ECOL_RS18315 or ECOL_RS16085 | -
CBZALDDH: 2-carboxybenzaldehyde dehydrogenase | Water + Nicotinamide adenine dinucleotide + o-Formylbenzoic acid ⇌ 2 proton + Nicotinamide adenine dinucleotide - reduced + Phthalate | cytosol | - | ECOL_RS08540 or WP_001289165.1 or WP_000799956.1 | -
CHAOR: Cyclohexylamine:oxygen oxidoreductase (deaminating) | Cyclohexylamine + Water + O2 → Cyclohexanone + Hydrogen peroxide + Ammonium | cytosol | - | ECOL_RS09445 or WP_001094499.1 | -
HCHACHL: (1-Hydroxycyclohexan-1-yl)acetyl-CoA cyclohexanone-lyase | (1-Hydroxycyclohexan-1-yl)acetyl-CoA ⇌ Acetyl-CoA + Cyclohexanone + proton | cytosol | - | WP_001013499.1 or ECOL_RS19095 | -
CLPOR: cis-3-Chloro-2-propene-1-ol:NAD+ oxidoreductase | cis-3-Chloro-2-propene-1-ol + Nicotinamide adenine dinucleotide ⇌ cis-3-Chloroallyl aldehyde + proton + Nicotinamide adenine dinucleotide - reduced | cytosol | - | WP_001349988.1 or ECOL_RS07715 or WP_000737352.1 or ECOL_RS16450 or ECOL_RS05465 or ECOL_RS18315 or ECOL_RS16085 or ECOL_RS13125 | -
CSPRNAH: Cephalosporin-C acetylhdrolase | Cephalosporin C + Water ⇌ Acetate + Deacetylcephalosporin C + proton | cytosol | - | WP_001296987.1 | -
DCAMT: Malonyl-CoA:3,4-dichloroaniline N-malonyltransferase | 3,4-Dichloroaniline + Malonyl-CoA ⇌ N-(3,4-Dichlorophenyl)-malonamate + Coenzyme A | cytosol | - | ECOL_RS18375 or WP_000187899.1 | -
DCMTHCL: Dichloromethane chloride-lyase (chloride-hydrolysing) | Dichloromethane + Water ⇌ 2 Hydrochloric Acid + formaldehyde | cytosol | - | WP_000281681.1 or ECOL_RS20160 or ECOL_RS03645 | -
FALDOR: formaldehyde:NAD+ oxidoreductase (mycothiol-formylating) | formaldehyde + Mycothiol + Nicotinamide adenine dinucleotide ⇌ proton + Nicotinamide adenine dinucleotide - reduced + S-Formylmycothiol | cytosol | - | ECOL_RS08540 or WP_000799956.1 or WP_001289165.1 | -
DHFUAH: 5,6-dihydro-5-fluorouracil amidohydrolase | 5,6-Dihydro-5-fluorouracil + Water ⇌ alpha-Fluoro-beta-ureidopropionic acid + proton | cytosol | - | ECOL_RS12575 | -
DOFCAH: 5-deoxy-5-fluorocytidine aminohydrolase | 5-Deoxy-5-fluorocytidine + Water + proton ⇌ 5-Deoxy-5-fluorouridine + Ammonium | cytosol | - | ECOL_RS17400 | -
FASPIH: N-Formimino-L-aspartate iminohydrolase | Water + N-Formimino-L-aspartate ⇌ N-Formyl-L-aspartate + Ammonium | cytosol | - | ECOL_RS17335 | -
FDOUPT: ATP:5-fluorodeoxyuridine 5-phosphotransferase | 5-Fluorodeoxyuridine + ATP ⇌ 5-Fluorodeoxyuridine monophosphate + ADP | cytosol | - | WP_001173675.1 | -
FUDNPT: ATP:5-fluorouridine 5-phosphotransferase | 5-Fluorouridine + ATP ⇌ 5-Fluorouridine monophosphate + ADP | cytosol | - | ECOL_RS22260 or WP_000808376.1 | -
FUMNPRT: 5-fluorouridine monophosphate:diphosphate phospho-alpha-D-ribosyl-transferase | 5-Fluorouracil + proton + 5-Phospho-alpha-D-ribose 1-diphosphate ⇌ 5-Fluorouridine monophosphate + Diphosphate | cytosol | - | ECOL_RS10550 or WP_000334218.1 | -
GEMPPT: ATP:guanidinoethyyl-methyl-phosphate phosphotransferase | ATP + Guanidinoethyl methyl phosphate ⇌ ADP + proton + N-Phosphoguanidinoethyl methyl phosphate | cytosol | - | ECOL_RS09800 or WP_000529576.1 | -
HBZLFCL: 4-Hydroxybenzoylformate carboxy-lyase | 4-Hydroxybenzoylformate + proton ⇌ 4-Hydroxybenzaldehyde (iJN746) + Carbon dioxide | cytosol | - | ECOL_RS00615 | -
HMR_7038: Trichloroethanol:NAD+ Oxidoreductase | Chloral Hydrate + proton + Nicotinamide adenine dinucleotide - reduced → Trichloroethanol + Water + Nicotinamide adenine dinucleotide | cytosol | 1.1.1.1 | ECOL_RS07715 or WP_000737352.1 or WP_001349988.1 or ECOL_RS05465 or ECOL_RS18315 or ECOL_RS16085 or ECOL_RS13125 or ECOL_RS16450 | -
HMSALDOR: 4-Hydroxymethylsalicylaldehyde: NAD+ Oxidoreductase | 2-Hydroxy-4-hydroxymethyl-benzaldehyde + Water + Nicotinamide adenine dinucleotide ⇌ 4-Hydroxymethylsalicylate + 2 proton + Nicotinamide adenine dinucleotide - reduced | cytosol | - | ECOL_RS08540 or WP_001289165.1 or WP_000799956.1 | -
HNALDOR: 1-Hydroxy-2-naphthaldehyde: NAD+ Oxidoreductase | 1-Hydroxy-2-naphthaldehyde + Water + Nicotinamide adenine dinucleotide ⇌ 1-Hydroxy-2-naphthoate + 2 proton + Nicotinamide adenine dinucleotide - reduced | cytosol | - | ECOL_RS08540 or WP_001289165.1 or WP_000799956.1 | -
HOCHCCOAH: 2-hydroxy-6-oxocyclohexane-1-carbonyl-CoA hydrolase (decyclizing) | 6-Oxo-2-hydroxycyclohexane-1-carboxyl-CoA + Water ⇌ 3-Hydroxypimelyl-CoA + proton | cytosol | - | ECOL_RS19080 or ECOL_RS11290 | -
HPTHOOR: 4-hydroxy-5-phenyltetrahydro-1,3-oxazin-2-one:NAD+ oxidoreductase | 4-Hydroxy-5-phenyltetrahydro-1,3-oxazin-2-one + Nicotinamide adenine dinucleotide ⇌ 5-Phenyl-1,3-oxazinane-2,4-dione + proton + Nicotinamide adenine dinucleotide - reduced | cytosol | - | WP_001349988.1 or ECOL_RS07715 or WP_000737352.1 or ECOL_RS16450 or ECOL_RS18315 or ECOL_RS16085 or ECOL_RS05465 or ECOL_RS13125 | -
IPBET: 3-Isopropylbut-3-enoyl-CoA thioesterase | 3-Isopropylbut-3-enoyl-CoA + Water ⇌ 3-Isopropylbut-3-enoic acid + Coenzyme A + 2 proton | cytosol | - | ECOL_RS11290 or ECOL_RS19080 | -
KCHCCOAH: 2-Ketocyclohexane-1-carboxyl-CoA Hydrolase | 2-Oxocyclohexane-1-carbonyl-CoA + Water ⇌ 2 proton + Pimeloyl-CoA | cytosol | - | ECOL_RS11290 or ECOL_RS19080 | -
MDOCPPT: ATP:5-methyldeoxycytidine-5-phosphate phosphotransferase | ATP + Deoxy-5-methylcytidylate ⇌ 5-Methyldeoxycytidine diphosphate + ADP | cytosol | - | WP_000224573.1 | -
MSALDOR: 3-Methylsalicylaldehyde: NAD+ Oxidoreductase | Water + 2-Hydroxy-3-methylbenzaldehyde + Nicotinamide adenine dinucleotide ⇌ 3-Methylsalicylate + 2 proton + Nicotinamide adenine dinucleotide - reduced | cytosol | - | ECOL_RS08540 or WP_000799956.1 or WP_001289165.1 | -
NPTHALDOR: 1-Naphthaldehyde: NAD+ Oxidoreductase | 1-Naphthaldehyde + Water + Nicotinamide adenine dinucleotide ⇌ alpha-Naphthoic acid + 2 proton + Nicotinamide adenine dinucleotide - reduced | cytosol | - | ECOL_RS08540 or WP_001289165.1 or WP_000799956.1 | -
NPTHLTOR: 2-Naphthaldehyde: NAD+ Oxidoreductase | 2-Naphthaldehyde + Water + Nicotinamide adenine dinucleotide ⇌ beta-Naphthoic acid + 2 proton + Nicotinamide adenine dinucleotide - reduced | cytosol | - | WP_000799956.1 or WP_001289165.1 or ECOL_RS08540 | -
PCNH: Penicillin hydrolase | Water + Penicillin ⇌ proton + Penicilloic acid | cytosol | - | ECOL_RS12575 | -
PNCLNH: Penicillin G Hydrolase | Water + Penicillin G → Benzylpenicilloic acid + proton | cytosol | - | ECOL_RS12575 | -
PPDMCOR: 2-phenyl-1,3-propanediol monocarbamate:NAD+ oxidoreductase | 2-Phenyl-1,3-propanediol monocarbamate + Nicotinamide adenine dinucleotide ⇌ 3-Carbamoyl-2-phenylpropionaldehyde + proton + Nicotinamide adenine dinucleotide - reduced | cytosol | - | ECOL_RS16450 or ECOL_RS18315 or ECOL_RS16085 or ECOL_RS05465 or ECOL_RS13125 or WP_001349988.1 or ECOL_RS07715 or WP_000737352.1 | -
TCLPOR: trans-3-Chloro-2-propene-1-ol:NAD+ oxidoreductase | Nicotinamide adenine dinucleotide + trans-3-Chloro-2-propene-1-ol ⇌ proton + Nicotinamide adenine dinucleotide - reduced + trans-3-Chloroallyl aldehyde | cytosol | - | ECOL_RS13125 or ECOL_RS05465 or ECOL_RS18315 or ECOL_RS16085 or ECOL_RS16450 or WP_000737352.1 or ECOL_RS07715 or WP_001349988.1 | -
TIMNPOR: 6-thioinosine 5-monophosphate:NAD+ oxidoreductase | 6-Thioinosine 5-monophosphate + Water + Nicotinamide adenine dinucleotide ⇌ 6-Thioxanthine 5-monophosphate + proton + Nicotinamide adenine dinucleotide - reduced | cytosol | - | WP_001299507.1 | -
VMCNPT: ATP:viomycin O-phosphotransferase | ATP + Viomycin ⇌ ADP + proton + O-Phosphoviomycin | cytosol | - | ECOL_RS12060 or WP_000002907.1 | -